Biosynthesis of nucleotide sugars - Pandoraea vervacti
KEGG pathway pve01250
Organism: Pandoraea vervacti (Prokaryotes > Bacteria > Betaproteobacteria > Pandoraea)
Projected from a reference pathway through KEGG orthologs, so not all of it need apply to this organism.
Class: Pathway map

[UDP-MurNAc biosynthesis, Fru-6P => UDP-MurNAc (module M00995, complete in this genome)]
(1) D-Fructose 6-phosphate => D-Glucosamine 6-phosphate. L-Glutamine + D-Fructose 6-phosphate <=> L-Glutamate + D-Glucosamine 6-phosphate (R00768, EC 2.6.1.16). Catalysed by glutamine---fructose-6-phosphate transaminase (isomerizing): UC34_01730, UC34_08130.
(2) D-Glucosamine 6-phosphate => alpha-D-Glucosamine 1-phosphate. alpha-D-Glucosamine 1-phosphate <=> D-Glucosamine 6-phosphate (R02060, EC 5.4.2.10). Catalysed by phosphoglucosamine mutase: UC34_16480.
(3) alpha-D-Glucosamine 1-phosphate => N-Acetyl-alpha-D-glucosamine 1-phosphate. Acetyl-CoA + alpha-D-Glucosamine 1-phosphate <=> CoA + N-Acetyl-alpha-D-glucosamine 1-phosphate (R05332, EC 2.3.1.157). Catalysed by bifunctional UDP-N-acetylglucosamine pyrophosphorylase / glucosamine-1-phosphate N-acetyltransferase: UC34_01725.
(4) N-Acetyl-alpha-D-glucosamine 1-phosphate => UDP-N-acetyl-alpha-D-glucosamine. UTP + N-Acetyl-alpha-D-glucosamine 1-phosphate <=> Diphosphate + UDP-N-acetyl-alpha-D-glucosamine (R00416, EC 2.7.7.23). Catalysed by bifunctional UDP-N-acetylglucosamine pyrophosphorylase / glucosamine-1-phosphate N-acetyltransferase: UC34_01725.
(5) UDP-N-acetyl-alpha-D-glucosamine => UDP-N-acetyl-3-(1-carboxyvinyl)-D-glucosamine. Phosphoenolpyruvate + UDP-N-acetyl-alpha-D-glucosamine <=> UDP-N-acetyl-3-(1-carboxyvinyl)-D-glucosamine + Orthophosphate (R00660, EC 2.5.1.7). Catalysed by UDP-N-acetylglucosamine 1-carboxyvinyltransferase: UC34_20500, UC34_22610.
(6) UDP-N-acetyl-3-(1-carboxyvinyl)-D-glucosamine => UDP-N-acetylmuramate. UDP-N-acetylmuramate + NAD+ <=> UDP-N-acetyl-3-(1-carboxyvinyl)-D-glucosamine + NADH + H+ (R03191, EC 1.3.1.98). Catalysed by UDP-N-acetylmuramate dehydrogenase: UC34_19490. Alternatively: UDP-N-acetylmuramate + NADP+ <=> UDP-N-acetyl-3-(1-carboxyvinyl)-D-glucosamine + NADPH + H+ (R03192, EC 1.3.1.98). Catalysed by UDP-N-acetylmuramate dehydrogenase: UC34_19490.

[ADP-LDmanHep biosynthesis, sedoheptulose-7P => ADP-LDmanHep (module M00064, complete in this genome)]
(1) Sedoheptulose 7-phosphate <=> D-glycero-beta-D-manno-Heptose 7-phosphate (R05645, EC 5.3.1.28). Catalysed by D-sedoheptulose 7-phosphate isomerase: UC34_23635.
(2) D-glycero-beta-D-manno-Heptose 7-phosphate => D-glycero-beta-D-manno-Heptose 1,7-bisphosphate. ATP + D-glycero-beta-D-manno-Heptose 7-phosphate <=> ADP + D-glycero-beta-D-manno-Heptose 1,7-bisphosphate (R05646, EC 2.7.1.167). Catalysed by D-glycero-beta-D-manno-heptose-7-phosphate kinase: UC34_06375.
(3) D-glycero-beta-D-manno-Heptose 1,7-bisphosphate => D-glycero-beta-D-manno-Heptose 1-phosphate. D-glycero-beta-D-manno-Heptose 1,7-bisphosphate + H2O <=> D-glycero-beta-D-manno-Heptose 1-phosphate + Orthophosphate (R05647, EC 3.1.3.82). Catalysed by D-glycero-D-manno-heptose 1,7-bisphosphate phosphatase: UC34_12545, UC34_21200.
(4) D-glycero-beta-D-manno-Heptose 1-phosphate => ADP-D-glycero-beta-D-manno-heptose. ATP + D-glycero-beta-D-manno-Heptose 1-phosphate <=> Diphosphate + ADP-D-glycero-beta-D-manno-heptose (R05644, EC 2.7.7.70). Catalysed by D-glycero-beta-D-manno-heptose 1-phosphate adenylyltransferase: UC34_02385.
(5) ADP-D-glycero-beta-D-manno-heptose <=> ADP-L-glycero-beta-D-manno-heptose (R05176, EC 5.1.3.20). Catalysed by ADP-L-glycero-D-manno-heptose 6-epimerase: UC34_06380.

[CMP-KDO biosynthesis, ribulose-5P => CMP-KDO (module M00063, complete in this genome)]
(1) D-Ribulose 5-phosphate => D-Arabinose 5-phosphate. D-Arabinose 5-phosphate <=> D-Ribulose 5-phosphate (R01530, EC 5.3.1.13). Catalysed by arabinose-5-phosphate isomerase: UC34_02955.
(2) D-Arabinose 5-phosphate => 3-Deoxy-D-manno-octulosonate 8-phosphate. 3-Deoxy-D-manno-octulosonate 8-phosphate + Orthophosphate <=> Phosphoenolpyruvate + D-Arabinose 5-phosphate + H2O (R03254, EC 2.5.1.55). Catalysed by 2-dehydro-3-deoxyphosphooctonate aldolase (KDO 8-P synthase): UC34_09005.
(3) 3-Deoxy-D-manno-octulosonate 8-phosphate => 3-Deoxy-D-manno-octulosonate. 3-Deoxy-D-manno-octulosonate 8-phosphate + H2O <=> 3-Deoxy-D-manno-octulosonate + Orthophosphate (R03350, EC 3.1.3.45). Catalysed by 3-deoxy-D-manno-octulosonate 8-phosphate phosphatase (KDO 8-P phosphatase): UC34_02950.
(4) 3-Deoxy-D-manno-octulosonate => CMP-3-deoxy-D-manno-octulosonate. CTP + 3-Deoxy-D-manno-octulosonate <=> Diphosphate + CMP-3-deoxy-D-manno-octulosonate (R03351, EC 2.7.7.38). Catalysed by 3-deoxy-manno-octulosonate cytidylyltransferase (CMP-KDO synthetase): UC34_19435.

[UDP-GalNAcA biosynthesis, UDP-GlcNAc => UDP-GalNAcA (module M01036, complete in this genome)]
(1) UDP-N-acetyl-alpha-D-glucosamine => UDP-N-acetyl-2-amino-2-deoxy-D-glucuronate. UDP-N-acetyl-alpha-D-glucosamine + 2 NAD+ + H2O <=> UDP-N-acetyl-2-amino-2-deoxy-D-glucuronate + 2 NADH + 2 H+ (R00421, EC 1.1.1.136). Catalysed by UDP-N-acetyl-D-glucosamine/UDP-N-acetyl-D-galactosamine dehydrogenase: UC34_23465.
(2) UDP-N-acetyl-2-amino-2-deoxy-D-glucuronate <=> UDP-N-acetyl-D-galactosaminuronic acid (R08706, EC 5.1.3.45). Catalysed by UDP-N-acetylglucosamine/UDP-N-acetyl-alpha-D-glucosaminouronate 4-epimerase: UC34_23470.
(3) From the substrate of step 1: UDP-N-acetyl-alpha-D-glucosamine <=> UDP-N-acetyl-D-galactosamine (R00418, EC 5.1.3.7). Catalysed by UDP-N-acetylglucosamine/UDP-N-acetyl-alpha-D-glucosaminouronate 4-epimerase: UC34_23470.
(4) UDP-N-acetyl-D-galactosamine => UDP-N-acetyl-D-galactosaminuronic acid. UDP-N-acetyl-D-galactosamine + 2 NAD+ + H2O <=> UDP-N-acetyl-D-galactosaminuronic acid + 2 NADH + 2 H+ (R06894, EC 1.1.1.-). Catalysed by UDP-N-acetyl-D-glucosamine/UDP-N-acetyl-D-galactosamine dehydrogenase: UC34_23465.

[GDP-L-Col biosynthesis, GDP-Man => GDP-L-Col (module M01017, complete in this genome)]
(1) GDP-mannose => GDP-4-dehydro-6-deoxy-D-mannose. GDP-mannose <=> GDP-4-dehydro-6-deoxy-D-mannose + H2O (R00888, EC 4.2.1.47). Catalysed by GDPmannose 4,6-dehydratase: UC34_23530.
(2) GDP-4-dehydro-6-deoxy-D-mannose => GDP-4-dehydro-3,6-dideoxy-alpha-D-mannose. GDP-4-dehydro-6-deoxy-D-mannose + L-Glutamate <=> GDP-4-dehydro-3,6-dideoxy-alpha-D-mannose + 2-Oxoglutarate + Ammonia (R11409, EC 4.2.1.168). Catalysed by GDP-4-dehydro-6-deoxy-alpha-D-mannose 3-dehydratase: UC34_23520.
(3) GDP-4-dehydro-3,6-dideoxy-alpha-D-mannose => GDP-beta-L-colitose. GDP-beta-L-colitose + NAD+ <=> GDP-4-dehydro-3,6-dideoxy-alpha-D-mannose + NADH + H+ (R10420, EC 1.1.1.356). Catalysed by GDP-L-colitose synthase: UC34_23525. Alternatively: GDP-beta-L-colitose + NADP+ <=> GDP-4-dehydro-3,6-dideoxy-alpha-D-mannose + NADPH + H+ (R10421, EC 1.1.1.356). Catalysed by GDP-L-colitose synthase: UC34_23525.

[UDP-MurNAc biosynthesis, anhMurNAc => UDP-MurNAc (module M00996, complete in this genome)]
(1) 1,6-Anhydro-N-acetyl-beta-muramate => N-Acetylmuramic acid 6-phosphate. ATP + 1,6-Anhydro-N-acetyl-beta-muramate + H2O <=> ADP + N-Acetylmuramic acid 6-phosphate (R12755, EC 2.7.1.170). Catalysed by anhydro-N-acetylmuramic acid kinase: UC34_04510.
(2) N-Acetylmuramic acid 6-phosphate => N-Acetylmuramate. N-Acetylmuramic acid 6-phosphate + H2O <=> N-Acetylmuramate + Orthophosphate (R11785, EC 3.1.3.105). Catalysed by N-acetyl-D-muramate 6-phosphate phosphatase: UC34_08445.
(3) N-Acetylmuramate => N-Acetylmuramic acid alpha-1-phosphate. N-Acetylmuramate + ATP <=> N-Acetylmuramic acid alpha-1-phosphate + ADP (R11024, EC 2.7.1.221). Catalysed by N-acetylmuramate 1-kinase: UC34_21250.
(4) N-Acetylmuramic acid alpha-1-phosphate => UDP-N-acetylmuramate. N-Acetylmuramic acid alpha-1-phosphate + UTP <=> UDP-N-acetylmuramate + Diphosphate (R11025, EC 2.7.7.99). Catalysed by N-acetyl-alpha-D-muramate 1-phosphate uridylyltransferase: UC34_21255.

[UDP-Glc biosynthesis, Glc => UDP-Glc (module M00549, complete in this genome)]
(1) alpha-D-Glucose => alpha-D-Glucose 6-phosphate. ATP + alpha-D-Glucose <=> ADP + alpha-D-Glucose 6-phosphate (R01786, EC 2.7.1.2). Catalysed by glucokinase: UC34_05890.
(2) alpha-D-Glucose 6-phosphate => D-Glucose 1-phosphate. D-Glucose 1-phosphate <=> alpha-D-Glucose 6-phosphate (R00959, EC 5.4.2.2). Catalysed by phosphomannomutase / phosphoglucomutase: UC34_20870.
(3) D-Glucose 1-phosphate => UDP-glucose. UTP + D-Glucose 1-phosphate <=> Diphosphate + UDP-glucose (R00289, EC 2.7.7.9). Catalysed by UTP--glucose-1-phosphate uridylyltransferase: UC34_16065.

[UDP-QuiNAc biosynthesis, UDP-GlcNAc => UDP-QuiNAc (module M01009, complete in this genome)]
(1) UDP-N-acetyl-alpha-D-glucosamine => UDP-2-acetamido-4-dehydro-2,6-dideoxyglucose. UDP-N-acetyl-alpha-D-glucosamine <=> UDP-2-acetamido-4-dehydro-2,6-dideoxyglucose + H2O (R10266, EC 4.2.1.135). Catalysed by UDP-N-acetylglucosamine 4,6-dehydratase: UC34_23540.
(2) UDP-2-acetamido-4-dehydro-2,6-dideoxyglucose => UDP-2-acetamido-2,6-dideoxy-alpha-D-glucose. UDP-2-acetamido-4-dehydro-2,6-dideoxyglucose + NADPH + H+ <=> UDP-2-acetamido-2,6-dideoxy-alpha-D-glucose + NADP+ (R12556, EC 1.1.1.426). Catalysed by UDP-N-acetyl-alpha-D-quinovosamine dehydrogenase: UC34_23550. Alternatively: UDP-2-acetamido-4-dehydro-2,6-dideoxyglucose + NADH + H+ <=> UDP-2-acetamido-2,6-dideoxy-alpha-D-glucose + NAD+ (R12760, EC 1.1.1.426). Catalysed by UDP-N-acetyl-alpha-D-quinovosamine dehydrogenase: UC34_23550.

[GDP-Man biosynthesis, Fru-6P => GDP-Man (module M01000, complete in this genome)]
(1) D-Fructose 6-phosphate <=> D-Mannose 6-phosphate. D-Mannose 6-phosphate <=> D-Fructose 6-phosphate (R00772, EC 5.3.1.8). Catalysed by mannose-1-phosphate guanylyltransferase / mannose-6-phosphate isomerase: UC34_23115, UC34_23535.
(2) D-Mannose 6-phosphate <=> D-Mannose 1-phosphate (R01818, EC 5.4.2.8). Catalysed by phosphomannomutase / phosphoglucomutase: UC34_20870.
(3) D-Mannose 1-phosphate => GDP-mannose. GTP + D-Mannose 1-phosphate <=> Diphosphate + GDP-mannose (R00885, EC 2.7.7.13). Catalysed by mannose-1-phosphate guanylyltransferase / mannose-6-phosphate isomerase: UC34_23115, UC34_23535.

[dTDP-L-Rha biosynthesis, Glc-1P => dTDP-L-Rha (module M00793, partly present)]
(1) D-Glucose 1-phosphate => dTDP-glucose. dTTP + D-Glucose 1-phosphate <=> Diphosphate + dTDP-glucose (R02328, EC 2.7.7.24). Catalysed by glucose-1-phosphate thymidylyltransferase: UC34_18875.
(2) dTDP-glucose => dTDP-4-oxo-6-deoxy-D-glucose. Reaction R06513. No gene is listed for this step.
(3) dTDP-4-oxo-6-deoxy-D-glucose <=> dTDP-4-dehydro-beta-L-rhamnose (R06514, EC 5.1.3.13). Catalysed by dTDP-4-dehydrorhamnose 3,5-epimerase: UC34_18870.
(4) dTDP-4-dehydro-beta-L-rhamnose => dTDP-L-rhamnose. dTDP-L-rhamnose + NADP+ <=> dTDP-4-dehydro-beta-L-rhamnose + NADPH + H+ (R02777, EC 1.1.1.133). Catalysed by dTDP-4-dehydrorhamnose reductase: UC34_10335, UC34_23495.

[UDP-L-FucNAc biosynthesis, UDP-GlcNAc => UDP-L-FucNAc (module M00923, partly present)]
(1) UDP-N-acetyl-alpha-D-glucosamine => UDP-2-acetamido-2,6-dideoxy-beta-L-arabino-hexos-4-ulose. UDP-N-acetyl-alpha-D-glucosamine <=> UDP-2-acetamido-2,6-dideoxy-beta-L-arabino-hexos-4-ulose + H2O (R09697, EC 4.2.1.115). Catalysed by UDP-N-acetylglucosamine 4,6-dehydratase: UC34_23490.
(2) UDP-2-acetamido-2,6-dideoxy-beta-L-arabino-hexos-4-ulose => UDP-2-acetamido-2,6-dideoxy-beta-L-lyxo-4-hexulose. Reaction R12553. No gene is listed for this step.
(3) UDP-2-acetamido-2,6-dideoxy-beta-L-lyxo-4-hexulose => UDP-2-acetamido-2,6-dideoxy-beta-L-talose. Reaction R12552. No gene is listed for this step.
(4) UDP-2-acetamido-2,6-dideoxy-beta-L-talose <=> UDP-N-acetyl-beta-L-fucosamine (R10676, EC 5.1.3.28). Catalysed by UDP-N-acetyl-L-fucosamine synthase: UC34_23485.

[GDP-DDmanHep biosynthesis, sedoheptulose-7P => GDP-DDmanHep (module M01028, partly present)]
(1) Sedoheptulose 7-phosphate <=> D-glycero-alpha-D-manno-Heptose 7-phosphate (R09769, EC 5.3.1.28). Catalysed by D-sedoheptulose 7-phosphate isomerase: UC34_23635.
(2) D-glycero-alpha-D-manno-Heptose 7-phosphate => D-glycero-alpha-D-manno-Heptose 1,7-bisphosphate. Reaction R09770. No gene is listed for this step.
(3) D-glycero-alpha-D-manno-Heptose 1,7-bisphosphate => D-glycero-alpha-D-manno-Heptose 1-phosphate. D-glycero-alpha-D-manno-Heptose 1,7-bisphosphate + H2O <=> D-glycero-alpha-D-manno-Heptose 1-phosphate + Orthophosphate (R09771, EC 3.1.3.83). Catalysed by D-glycero-D-manno-heptose 1,7-bisphosphate phosphatase: UC34_12545, UC34_21200.
(4) D-glycero-alpha-D-manno-Heptose 1-phosphate => GDP-D-glycero-alpha-D-manno-heptose. Reaction R09772. No gene is listed for this step.

[UDP-Xyl/L-Ara biosynthesis, UDP-Glc => UDP-Xyl => UDP-L-Ala (module M00997, partly present)]
(1) UDP-glucose => UDP-glucuronate. UDP-glucose + H2O + 2 NAD+ <=> UDP-glucuronate + 2 NADH + 2 H+ (R00286, EC 1.1.1.22). Catalysed by UDPglucose 6-dehydrogenase: UC34_06370.
(2) UDP-glucuronate => UDP-D-xylose. UDP-glucuronate <=> UDP-D-xylose + CO2 (R01384, EC 4.1.1.35). Catalysed by UDP-glucuronate decarboxylase: UC34_12485.
(3) UDP-D-xylose <=> UDP-L-arabinose. Reaction R01473. No gene is listed for this step.

[Further reactions]
  CDP-4-dehydro-6-deoxy-D-glucose => CDP-4-dehydro-3,6-dideoxy-D-glucose. CDP-4-dehydro-3,6-dideoxy-D-glucose + NAD+ + H2O <=> CDP-4-dehydro-6-deoxy-D-glucose + NADH + H+ (R03391, EC 1.17.1.1). Catalysed by CDP-4-dehydro-6-deoxyglucose reductase, E3: UC34_19170.
  CDP-4-dehydro-6-deoxy-D-glucose => CDP-4-dehydro-3,6-dideoxy-D-glucose. CDP-4-dehydro-3,6-dideoxy-D-glucose + NADP+ + H2O <=> CDP-4-dehydro-6-deoxy-D-glucose + NADPH + H+ (R03392, EC 1.17.1.1). Catalysed by CDP-4-dehydro-6-deoxyglucose reductase, E3: UC34_19170.
  dTDP-4-oxo-6-deoxy-D-glucose => dTDP-4-amino-4,6-dideoxy-D-galactose. dTDP-4-amino-4,6-dideoxy-D-galactose + 2-Oxoglutarate <=> dTDP-4-oxo-6-deoxy-D-glucose + L-Glutamate (R04438, EC 2.6.1.59). Catalysed by dTDP-4-amino-4,6-dideoxygalactose transaminase: UC34_10075.
  UDP-glucose <=> UDP-alpha-D-galactose (R00291, EC 5.1.3.2). Catalysed by UDP-glucose 4-epimerase: UC34_12565.
  alpha-D-Glucose 6-phosphate <=> D-Fructose 6-phosphate (R13199, EC 5.3.1.9). Catalysed by glucose-6-phosphate isomerase: UC34_13840.
  N-Acetyl-D-glucosamine => N-Acetyl-alpha-D-glucosamine 1-phosphate. N-Acetyl-D-glucosamine + ATP <=> N-Acetyl-alpha-D-glucosamine 1-phosphate + ADP (R08968, EC 2.7.1.162, 2.7.1.-). Catalysed by N-acetylmuramate 1-kinase: UC34_21250.
  D-Fructose => D-Fructose 6-phosphate. ATP + D-Fructose <=> ADP + D-Fructose 6-phosphate (R00760, EC 2.7.1.4). Catalysed by fructokinase: UC34_05620.

[Modules complete in this genome]
  CMP-KDO biosynthesis, ribulose-5P => CMP-KDO (M00063)
  ADP-LDmanHep biosynthesis, sedoheptulose-7P => ADP-LDmanHep (M00064)
  UDP-Glc biosynthesis, Glc => UDP-Glc (M00549)
  UDP-GlcNAc biosynthesis, prokaryotes, Fru-6P => UDP-GlcNAc (M00909)
  UDP-MurNAc biosynthesis, Fru-6P => UDP-MurNAc (M00995)
  UDP-GalNAcA biosynthesis, UDP-GlcNAc => UDP-GalNAcA (M01036)
  GDP-L-Col biosynthesis, GDP-Man => GDP-L-Col (M01017)
  UDP-QuiNAc biosynthesis, UDP-GlcNAc => UDP-QuiNAc (M01009)
  UDP-MurNAc biosynthesis, anhMurNAc => UDP-MurNAc (M00996)
  GDP-Man biosynthesis, Fru-6P => GDP-Man (M01000)
